16bestgem Phytophthora infestans: hydrogen sulfide biosynthesis II (mammalian)
Organism: Phytophthora infestans
5 reactions and 12 genes.

reaction | equation | compartment | EC | gene rule | PMID
HOMOCYSTEINE-DESULFHYDRASE-RXN: homocysteine desulfhydrase | H2O + L-homocysteine → hydrogen sulfide + 2-oxobutanoate + ammonium | cytosol | - | PITG_08445T0 | -
RXN-19038: L-Serine hydro-lyase (adding homocysteine) | L-cysteine + H2O ⇌ L-serine + hydrogen sulfide | cytosol | - | (PITG_13262T0 and PITG_14697T0) or (PITG_13262T0) or (PITG_14697T0) or (PITG_02972T0 and PITG_17249T0 and PITG_06661T0 and PITG_02979T0 and PITG_02978T0) | -
LCYSDESULF-RXN: L-Cysteine L-homocysteine-lyase (deaminating) | L-cysteine + H2O → pyruvate + hydrogen sulfide + ammonium | cytosol | - | (PITG_13402T0) or (PITG_15057T0) or (PITG_08445T0) or (PITG_16020T0) or (PITG_19166T0) | -
RXN66-534 | 2 L-cysteine → hydrogen sulfide + lanthionine | cytosol | - | (PITG_13262T0 and PITG_14697T0) or (PITG_02972T0 and PITG_17249T0 and PITG_06661T0 and PITG_02979T0 and PITG_02978T0) or (PITG_13262T0) or (PITG_14697T0) | -
RXN66-562 | L-cysteine + L-homocysteine → L-cystathionine + hydrogen sulfide | cytosol | - | (PITG_13262T0 and PITG_14697T0) or (PITG_02972T0 and PITG_17249T0 and PITG_06661T0 and PITG_02979T0 and PITG_02978T0) or (PITG_13262T0) or (PITG_14697T0) | -

Genes: PITG_08445T0, PITG_13402T0, PITG_15057T0, PITG_16020T0, PITG_19166T0, PITG_13262T0, PITG_14697T0, PITG_02972T0, PITG_17249T0, PITG_06661T0, PITG_02979T0, PITG_02978T0